One subsystem of Path2Models BMID000000141737, a genome-scale metabolic model of Francisella tularensis subsp. holarctica (strain FTNF002-00 / FTA): 18 reactions and 14 genes.
The model assigns no subsystems; reactions are grouped by the KEGG pathway of their KEGG reaction, so a group may be only a fragment of its pathway. Arrows are two-way because the pipeline did not curate directions.

1. D-fructose-1,6-bisphosphate D-glyceraldehyde-3-phosphate-lyase (glycerone-phosphate-forming), EC 4.1.2.13
   D-fructofuranose 1,6-bisphosphate(4-) <-> D-glyceraldehyde 3-phosphate + glycerone phosphate  (intracellular)
   Genes: FTA_1212
   KEGG R01068, R01070

2. D-glyceraldehyde-3-phosphate:NAD+ oxidoreductase (phosphorylating), EC 1.2.1.12, 1.2.1.13, 1.2.1.59
   H(+) + NADH(2-) + 3-phosphonato-D-glyceroyl phosphate(4-) <-> D-glyceraldehyde 3-phosphate + NAD(+) + phosphate  (intracellular)
   Genes: FTA_1209
   KEGG R01061

3. D-glyceraldehyde-3-phosphate aldose-ketose-isomerase, EC 5.3.1.1
   glycerone phosphate <-> D-glyceraldehyde 3-phosphate  (intracellular)
   Genes: FTA_1886
   KEGG R01015

4. Sedoheptulose-7-phosphate:D-glyceraldehyde-3-phosphate glycolaldehyde transferase, EC 2.2.1.1
   sedoheptulose 7-phosphate(2-) + D-glyceraldehyde 3-phosphate <-> D-xylulose 5-phosphate(2-) + D-ribose 5-phosphate  (intracellular)
   Genes: FTA_1208
   KEGG R01641

5. D-ribose-5-phosphate aldose-ketose-isomerase, EC 5.3.1.20, 5.3.1.6
   D-ribulose 5-phosphate(2-) <-> D-ribose 5-phosphate  (intracellular)
   Genes: FTA_0777
   KEGG R01056

6. D-Ribulose-5-phosphate 3-epimerase, EC 5.1.3.1
   D-xylulose 5-phosphate(2-) <-> D-ribulose 5-phosphate(2-)  (intracellular)
   Genes: FTA_1520
   KEGG R01529

7. D-Fructose 6-phosphate:D-glyceraldehyde-3-phosphate glycolaldehyde transferase, EC 2.2.1.1
   D-xylulose 5-phosphate(2-) + D-erythrose 4-phosphate(2-) <-> D-glyceraldehyde 3-phosphate + beta-D-fructofuranose 6-phosphate(2-)  (intracellular)
   Genes: FTA_1208
   KEGG R01067, R01830

8. D-glyceraldehyde-3-phosphate:NADP+ oxidoreductase (phosphorylating), EC 1.2.1.13, 1.2.1.59
   H(+) + 3-phosphonato-D-glyceroyl phosphate(4-) + NADPH <-> NADP(+) + D-glyceraldehyde 3-phosphate + phosphate  (intracellular)
   Genes: FTA_1209
   KEGG R01063

9. (S)-malate:NADP+ oxidoreductase, EC 1.1.1.299, 1.1.1.82
   H(+) + oxaloacetate + NADPH <-> NADP(+) + (S)-malate  (intracellular)
   Genes: FTA_1040
   KEGG R00343

10. (S)-malate:NAD+ oxidoreductase, EC 1.1.1.299, 1.1.1.37, 1.1.1.38
   H(+) + NADH(2-) + oxaloacetate <-> NAD(+) + (S)-malate  (intracellular)
   Genes: FTA_1040
   KEGG R00342

11. (S)-malate:NAD+ oxidoreductase (decarboxylating), EC 1.1.1.38, 1.1.1.39, 1.1.1.40, 4.1.1.3
   NAD(+) + (S)-malate <-> NADH(2-) + CO(2) + pyruvate  (intracellular)
   Genes: FTA_0460
   KEGG R00214

12. ATP:oxaloacetate carboxy-lyase (transphosphorylating;phosphoenolpyruvate-forming), EC 4.1.1.49
   CO(2) + ADP + phosphoenolpyruvate <-> ATP + oxaloacetate  (intracellular)
   Genes: FTA_1704
   KEGG R00341

13. L-Aspartate:2-oxoglutarate aminotransferase, EC 2.6.1.1
   oxaloacetate + L-glutamate <-> 2-oxoglutarate + L-aspartate(1-)  (intracellular)
   Genes: FTA_0410 or FTA_0834
   KEGG R00355

14. phosphate:oxaloacetate carboxy-lyase (adding phosphate;phosphoenolpyruvate-forming), EC 4.1.1.31
   H(+) + oxaloacetate + phosphate <-> CO(2) + H2O + phosphoenolpyruvate  (intracellular)
   Genes: FTA_1704
   KEGG R00345

15. ATP:pyruvate,phosphate phosphotransferase, EC 2.7.9.1
   pyruvate + ATP + phosphate <-> H(+) + diphosphate(3-) + AMP + phosphoenolpyruvate  (intracellular)
   Genes: FTA_0143
   KEGG R00206

16. D-Fructose-1,6-bisphosphate 1-phosphohydrolase, EC 3.1.3.11
   H2O + D-fructofuranose 1,6-bisphosphate(4-) <-> beta-D-fructofuranose 6-phosphate(2-) + phosphate  (intracellular)
   Genes: FTA_1800
   KEGG R00762, R04780

17. Sedoheptulose 1,7-bisphosphate D-glyceraldehyde-3-phosphate-lyase, EC 4.1.2.-, 4.1.2.13
   D-erythrose 4-phosphate(2-) + glycerone phosphate <-> sedoheptulose 1,7-bisphosphate(4-)  (intracellular)
   Genes: FTA_1212
   KEGG R01829

18. ATP:3-phospho-D-glycerate 1-phosphotransferase, EC 2.7.2.3
   3-phosphonato-D-glyceroyl phosphate(4-) + ADP <-> 3-phospho-D-glycerate + ATP  (intracellular)
   Genes: FTA_1210
   KEGG R01512

Genes: FTA_1212, FTA_1209, FTA_1886, FTA_1800, FTA_1210, FTA_1704, FTA_1040, FTA_1208, FTA_0777, FTA_1520, FTA_0410, FTA_0834, FTA_0143, FTA_0460

Subsystem: Carbon fixation in photosynthetic organisms